TRANSPORT, PEROXISOMAL in an organism or community that the file does not name
Subsystem of reduced_model_S16 (LewisLabUCSD/iCHO3K), a genome-scale metabolic model of an organism or community that the file does not name. It holds 70 reactions and 29 genes.

- 3-Hydroxy-Adipate [peroxisome] -> 3-Hydroxy-Adipate [cytosol]. Transport of 3-Hydroxy-Adipate, Peroxisomal, no gene assigned.
- acetoacetate [cytosol] <-> acetoacetate [peroxisome]. acetoacetate intracellular transport unknown mechanism, no gene assigned.
- acetaldehyde [peroxisome] <-> acetaldehyde [cytosol]. acetaldehyde peroxisomal diffusion, no gene assigned.
- Dihydroxyacetone phosphate acyl ester [cytosol] <-> Dihydroxyacetone phosphate acyl ester [peroxisome]. intracellular transport (peroxisome), no gene assigned.
- adp c10h12n5o10p2 [cytosol] <-> adp c10h12n5o10p2 [peroxisome]. ADP transporter, peroxisomal, encoded by Slc25a17.
- 1-alkyldihydroxyacetone phosphate [cytosol] <-> 1-alkyldihydroxyacetone phosphate [peroxisome]. alkyl glycerol phosphate transport, no gene assigned.
- 2-oxoglutarate [cytosol] <-> 2-oxoglutarate [peroxisome]. AKG transporter, peroxisome, no gene assigned.
- 2-oxoglutarate [cytosol] + isocitrate [peroxisome] <-> isocitrate [cytosol] + 2-oxoglutarate [peroxisome]. Active transport, no gene assigned.
- 2-oxoglutarate [cytosol] + isocitrate [mitochondrion] <-> 2-oxoglutarate [mitochondrion] + isocitrate [cytosol]. Oxoglutarate/isocitrate carrier, mitochondrial, encoded by Slc25a1.
- amp c10h12n5o7p [cytosol] <-> amp c10h12n5o7p [peroxisome]. AMP transporter, peroxisome, encoded by Slc25a17.
- atp c10h12n5o13p3 [cytosol] + h2o [cytosol] + arachidyl coenzyme a [cytosol] -> proton [cytosol] + phosphate [cytosol] + adp c10h12n5o10p2 [cytosol] + arachidyl coenzyme a [peroxisome]. fatty acid intracellular transport, encoded by Slc27a1 or Slc27a4 or Cd36.
- c20:4-coa [cytosol] <-> c20:4-coa [peroxisome]. fatty acid intracellular transport, encoded by Abcd1.
- d-aspartate(1-) [peroxisome] <-> d-aspartate(1-) [cytosol]. D-aspartate transport, peroxisomal, no gene assigned.
- coenzyme a [cytosol] <-> coenzyme a [peroxisome]. coenzyme A transport, peroxisomal, encoded by Slc25a17.
- atp c10h12n5o13p3 [cytosol] + h2o [cytosol] + dihomo-gamma-linolenyl coenzyme a [cytosol] <-> proton [cytosol] + phosphate [cytosol] + adp c10h12n5o10p2 [cytosol] + dihomo-gamma-linolenyl coenzyme a [peroxisome]. fatty acid intracellular transport, no gene assigned.
- (5z,9e,14z)-(8xi,11r,12s)-11,12-epoxy-8-hydroxyicosa-5,9,14-trienoate [peroxisome] <-> (5z,9e,14z)-(8xi,11r,12s)-11,12-epoxy-8-hydroxyicosa-5,9,14-trienoate [extracellular space]. EDRxns038, encoded by Slc27a1.
- atp c10h12n5o13p3 [cytosol] + h2o [cytosol] + eicosatetranoyl coenzyme a [cytosol] -> proton [cytosol] + phosphate [cytosol] + adp c10h12n5o10p2 [cytosol] + eicosatetranoyl-coa; (8z,11z,14z,17z)-eicosatetraenoyl-coa [peroxisome]. fatty acid intracellular transport, encoded by Abcd1 and Abcd2.
- ethanol [cytosol] <-> ethanol [peroxisome]. ethanol reversible peroxisomal transport, no gene assigned.
- flavin adenine dinucleotide reduced [cytosol] <-> flavin adenine dinucleotide reduced [peroxisome]. FADH2 transporter, peroxisomal, no gene assigned.
- flavin adenine dinucleotide oxidized [cytosol] <-> flavin adenine dinucleotide oxidized [peroxisome]. FAD transporter, peroxisomal, encoded by Slc25a17.
- formyl-coa(4-) [peroxisome] <-> formyl-coa(4-) [cytosol]. formyl coa transport, no gene assigned.
- farnesyl diphosphate [peroxisome] <-> farnesyl diphosphate [endoplasmic reticulum]. lipid, flip-flop intracellular transport, no gene assigned.
- hydrogen peroxide [cytosol] <-> hydrogen peroxide [peroxisome]. hydrogen peroxide peroxisomal transport via diffusion, no gene assigned.
- hexacosanoyl coa n c260coa c47h82n7o17p3s [cytosol] <-> hexacosanoyl coa n c260coa c47h82n7o17p3s [peroxisome]. fatty acid intracellular transport, no gene assigned.
- (25r)-3alpha,7alpha,12alpha-trihydroxy-5beta-cholestan-26-oyl coenzyme a [cytosol] <-> 3alpha,7alpha,12alpha-trihydroxy-5beta-cholestanoyl-coa [peroxisome]. 7Alpha-Hydroxycholest-4-En-3-One 12Alpha-Hydroxylase, encoded by LOC100770995.
- cholate c [peroxisome] -> cholate c [cytosol]. Cholate Coenzyme A Ligase, encoded by Slc27a5 or Slc27a2.
- atp c10h12n5o13p3 [cytosol] + h2o [cytosol] + 13z-eicosenoyl coenzyme a [cytosol] -> proton [cytosol] + phosphate [cytosol] + adp c10h12n5o10p2 [cytosol] + 13z-eicosenoyl coenzyme a [peroxisome]. HMR_3017, encoded by Idh3g or Pdzd4 or Abcd1 or Slc6a8 or Pnck or Dusp9 or Ssr4 or Srpk3 or Bcap31 or Plxnb3 or L1cam.
- 17z-hexacosenoyl coenzyme a [cytosol] -> 17z-hexacosenoyl coenzyme a [peroxisome]. HMR 3023, encoded by Abcd1.
- hypoxanthine [cytosol] -> hypoxanthine [peroxisome]. hypoxanthine diffusion in peroxisome, no gene assigned.
- (s)-malate(2-) [peroxisome] <-> (s)-malate(2-) [cytosol]. Transport reaction for malate, no gene assigned.
- nicotinamide adenine dinucleotide - reduced [cytosol] <-> nicotinamide adenine dinucleotide - reduced [peroxisome]. NADH transporter, peroxisome, encoded by Slc25a17.
- nicotinamide adenine dinucleotide [peroxisome] <-> nicotinamide adenine dinucleotide [cytosol]. transport of NAD into peroxisome, no gene assigned.
- ammonium [cytosol] <-> ammonium [peroxisome]. ammonia peroxisomal transport, encoded by Pxmp2 or Pex11a or LOC100771214.
- atp c10h12n5o13p3 [cytosol] + h2o [cytosol] + 9-octadecenoyl-coa; cis-9-octadecenoyl-coa [cytosol] <-> proton [cytosol] + phosphate [cytosol] + adp c10h12n5o10p2 [cytosol] + 9-octadecenoyl coenzyme a [peroxisome]. fatty acid intracellular transport, no gene assigned.
- phosphate [cytosol] <-> phosphate [peroxisome]. Phosphate transporter, peroxisome, no gene assigned.
- pristanoyl-coa; 2,6,10,14-tetramethylpentadecanoyl-coa [peroxisome] <-> pristanoyl-coa; 2,6,10,14-tetramethylpentadecanoyl-coa [cytosol]. pristcoa peroxisomal transport, no gene assigned.
- rtotal c [cytosol] <-> rtotal [peroxisome]. fatty acid intracellular transport, no gene assigned.
- phytanoyl-coa(4-) [cytosol] <-> phytanoyl-coa(4-) [peroxisome]. Sterol carrier protein 2, encoded by Scp2.
- 4,8 dimethylnonanoyl-coa [cytosol] <-> 4,8 dimethylnonanoyl-coa [peroxisome]. Sterol carrier protein 2, encoded by Scp2.
- succinate [cytosol] <-> succinate [peroxisome]. succinate transporter, peroxisome, no gene assigned.
- propionate [peroxisome] <-> propionate (n-c3:0) [extracellular space]. SameRxns009, no gene assigned.
- spermine(4+) [peroxisome] <-> spermine c10h30n4 [extracellular space]. SameRxns136, no gene assigned.
- spermine dialdehyde [peroxisome] <-> spermine dialdehyde [extracellular space]. SameRxns137, no gene assigned.
- tetracosahexaenoyl coenzyme a [cytosol] <-> tetracosahexaenoyl coenzyme a [peroxisome]. fatty acid intracellular transport, no gene assigned.
- tetracosapentaenoyl coenzyme a, n-3 [cytosol] <-> tetracosapentaenoyl coenzyme a, n-3 [peroxisome]. fatty acid intracellular transport, no gene assigned.
- tetracosapentaenoyl coenzyme a, n-6 [cytosol] <-> tetracosapentaenoyl coenzyme a, n-6 [peroxisome]. fatty acid intracellular transport, no gene assigned.
- tetracosatetraenoyl coenzyme a [cytosol] <-> tetracosatetraenoyl coenzyme a [peroxisome]. fatty acid intracellular transport, no gene assigned.
- urate c5h4n4o3 [peroxisome] -> urate c5h4n4o3 [cytosol]. urate export from peroxisome, no gene assigned.
- taurine c2h7no3s [cytosol] -> taurine c2h7no3s [peroxisome]. Neurotransmitter:Sodium Symporter (NSS) TCDB:2.A.22.3.3, encoded by Slc6a6.
- (r)-mevalonate; 3,5-dihydroxy-3-methylvaleric acid [cytosol] <-> (r)-mevalonate; 3,5-dihydroxy-3-methylvaleric acid [peroxisome]. MCT 1 Transport reaction, encoded by Slc16a1.
- dihydroxyacetone phosphate [cytosol] <-> dihydroxyacetone phosphate [peroxisome]. Free diffusion, no gene assigned.
- atp c10h12n5o13p3 [cytosol] + h2o [cytosol] + linoleic coenzyme a [cytosol] -> proton [cytosol] + phosphate [cytosol] + adp c10h12n5o10p2 [cytosol] + linoleic coenzyme a [peroxisome]. ATP-binding Cassette (ABC) TCDB:3.A.1.203.3, encoded by Abcd1.
- proton [peroxisome] + (s)-lactate [peroxisome] <-> proton [cytosol] + (s)-lactate [cytosol]. Major Facilitator(MFS) TCDB:2.A.1.13.1, encoded by Slc16a1.
- atp c10h12n5o13p3 [cytosol] + h2o [cytosol] + 3alpha,7alpha,12alpha-trihydroxy-5beta-cholestanoate [cytosol] -> proton [cytosol] + phosphate [cytosol] + adp c10h12n5o10p2 [cytosol] + 3alpha,7alpha,12alpha-trihydroxy-5beta-cholestanoate [peroxisome]. ATP-binding Cassette (ABC) TCDB:3.A.1.203.1, encoded by Abcd3.
- atp c10h12n5o13p3 [cytosol] + h2o [cytosol] + 3alpha,7alpha-dihydroxy-5beta-cholestanate [cytosol] -> proton [cytosol] + phosphate [cytosol] + adp c10h12n5o10p2 [cytosol] + 3alpha,7alpha-dihydroxy-5beta-cholestanate [peroxisome]. ATP-binding Cassette (ABC) TCDB:3.A.1.203.1, encoded by Abcd3.
- 3-Hydroxydecanedioic acid [peroxisome] -> 3-Hydroxydecanedioic acid [cytosol]. Transportof 3-Hydroxy-Sebacic Acid, Peroxisomal, no gene assigned.
- 3-Hydroxysuberic acid [peroxisome] -> 3-Hydroxysuberic acid [cytosol]. Transport of 3-Hydoxy-Suberic Acid, Peroxisomal, no gene assigned.
- 25(r)tetrahca coenzyme a [cytosol] <-> 25(r)tetrahca coenzyme a [peroxisome]. Transport of 25(r)tetrahca coenzyme a, peroxisomal, no gene assigned.
- 3,7,24thca coenzyme a [cytosol] <-> 3,7,24thca coenzyme a [peroxisome]. Transport of 3,7,24thca coenzyme a, peroxisomal, no gene assigned.
- o-alkylglycerone phosphate(2-) [cytosol] <-> o-alkylglycerone phosphate(2-) [peroxisome]. HMR_7596, no gene assigned.
- 5,8,11,14,17-eicosapentenoic acid [cytosol] <-> 5,8,11,14,17-eicosapentenoic acid [peroxisome]. HMR_2575, no gene assigned.
- butyryl carnitine [peroxisome] <-> butyryl carnitine [cytosol]. Transport of Bytyrylcarnitine from Peroxisomes, encoded by Slc25a20.
- butanoyl-coa + l-carnitine <-> coenzyme a + butyryl carnitine in the peroxisome. Esterification of Butyrylcoa to Butyrylcarnitine for Transport, encoded by Crot.
- l-carnitine + hexanoyl-coa (n-c6:0coa) <-> coenzyme a + hexanoyl carnitine in the peroxisome. Esterification of Of Hexanoylcoa for Transport into Cytosol, encoded by Crot.
- hexanoyl carnitine [peroxisome] <-> hexanoyl carnitine [cytosol]. Transport of Hexanoylcarnitine into Cytosol, encoded by Slc25a20.
- l-carnitine [cytosol] + propionyl-carnitine [peroxisome] -> l-carnitine [peroxisome] + propionyl-carnitine [cytosol]. carnitine-propcarnitine carrier, peroxisomal, no gene assigned.
- l-carnitine [peroxisome] + Malonylcarnitine [cytosol] -> l-carnitine [cytosol] + Malonylcarnitine [peroxisome]. carnitine/acyl carnitine translocase, peroxisome, no gene assigned.
- l-carnitine [cytosol] + octanoyl carnitine [peroxisome] -> l-carnitine [peroxisome] + octanoyl carnitine [cytosol]. carnitine/acyl carnitine translocase, peroxisome, encoded by Crot.
- l-carnitine [cytosol] + linoleyl carnitine [peroxisome] -> l-carnitine [peroxisome] + linoleyl carnitine [cytosol]. carnitine/acyl carnitine translocase, peroxisome, no gene assigned.
- l-carnitine [cytosol] + c20:4 carnitine [endoplasmic reticulum] <-> l-carnitine [endoplasmic reticulum] + c20:4 carnitine [cytosol]. carnitine/acyl carnitine translocase, ER, no gene assigned.

Genes: Slc25a17, Slc27a1, Slc27a4, Cd36, Abcd1, Slc25a20, Crot, Abcd2, LOC100770995, Slc27a5, Slc27a2, Idh3g, Pdzd4, Slc6a8, Pnck, Dusp9, Ssr4, Srpk3, Bcap31, Plxnb3, L1cam, Pxmp2, Pex11a, LOC100771214, Scp2, Slc6a6, Slc16a1, Slc25a1, Abcd3